Pelethosoma_merdigallinarum_corn_gapFilled_adapted (ParkinsonLab/Chicken_microbiome): GDP-glucose biosynthesis
Organism: an organism or community that the file does not name
5 reactions and 1 gene.
The model file names no subsystems; reactions are grouped by the subsystem or pathway that their identifiers have in BiGG, VMH, KEGG or MetaCyc, so a group may be only a fragment of its pathway.

1. alpha-D-Glucose 1-phosphate 1,6-phosphomutase, EC 5.4.2.2, 2.7.5.1
   Glucose-1-phosphate <=> D-glucose-6-phosphate  (cytosol)
   Genes: k141_358_7366_6029

2. D-Ribose 1,5-phosphomutase, EC 5.4.2.2, 2.7.5.1
   Ribose 1-phosphate <=> ribose-5-phosphate  (cytosol)
   Genes: k141_358_7366_6029

3. alpha-D-Hexose 1-phosphate 1,6-phosphomutase, EC 5.4.2.2, 2.7.5.1
   alpha-D-Hexose 1-phosphate <=> alpha-D-Hexose 6-phosphate  (cytosol)
   Genes: k141_358_7366_6029

4. alpha-D-glucose 1,6-phosphomutase, EC 5.4.2.2, 2.7.5.1
   Glucose-1-phosphate <=> beta-D-Glucose 6-phosphate  (cytosol)
   Genes: k141_358_7366_6029

5. D-Ribose 1,5-phosphomutase, EC 5.4.2.2, 2.7.5.1
   Ribose 1-phosphate <=> alpha-D-Ribose 5-phosphate  (cytosol)
   Genes: k141_358_7366_6029